AGORA2 Escherichia coli MS 124 1: Phenylpropanoid biosynthesis
Organism: Escherichia coli MS 124 1
4 reactions and 2 genes.

1. Coniferyl aldehyde:NADP oxidoreductase (CALDHOR)
   Coniferaldehyde + Water + Nicotinamide adenine dinucleotide phosphate <-> Ferulate + 2 proton + Nicotinamide adenine dinucleotide phosphate - reduced  (cytosol)
   Genes: HMPREF9347_RS07520 or WP_001324480.1

2. Coniferyl aldehyde:NAD oxidoreductase (CALDOR)
   Coniferaldehyde + Water + Nicotinamide adenine dinucleotide <-> Ferulate + 2 proton + Nicotinamide adenine dinucleotide - reduced  (cytosol)
   Genes: WP_001324480.1 or HMPREF9347_RS07520

3. sinapoyl aldehyde:NADP oxidoreductase (SALDOR)
   Water + Nicotinamide adenine dinucleotide phosphate + Sinapaldehyde <-> 2 proton + Nicotinamide adenine dinucleotide phosphate - reduced + Sinapate  (cytosol)
   Genes: WP_001324480.1 or HMPREF9347_RS07520

4. sinapoyl aldehyde:NAD oxidoreductase (SPLALDOR)
   Water + Nicotinamide adenine dinucleotide + Sinapaldehyde <-> 2 proton + Nicotinamide adenine dinucleotide - reduced + Sinapate  (cytosol)
   Genes: HMPREF9347_RS07520 or WP_001324480.1

Genes: HMPREF9347_RS07520, WP_001324480.1